Streptomycin biosynthesis in Latilactobacillus sakei
Subsystem of Lactobacillus sakei strain RI-517 (Tjmoutinho/Lactobacillus), a genome-scale metabolic model of Latilactobacillus sakei. It holds 4 reactions and 4 genes.
The model file names no subsystems; reactions are grouped by the subsystem or pathway that their identifiers have in BiGG, VMH, KEGG or MetaCyc, so a group may be only a fragment of its pathway.

- dTDPglucose => H2O + dTDP-4-oxo-6-deoxy-D-glucose in the cytosol. dTDPglucose 4,6-hydro-lyase (EC 4.2.1.46), encoded by 1599__SBML_DOTDSBML_DOT__peg_._150.
- H2O + Inositol 3-phosphate => Phosphate + L-Inositol in the cytosol. 1D-myo-Inositol 3-phosphate phosphohydrolase (EC 3.1.3.25), encoded by 1599__SBML_DOTDSBML_DOT__peg_._183.
- ATP + Streptomycin <=> ADP + Streptomycin 6-phosphate in the cytosol. ATP:streptomycin 6-phosphotransferase (EC 2.7.1.72), encoded by 1599__SBML_DOTDSBML_DOT__peg_._306.
- ATP + D-Glucose <=> ADP + H+ + D-glucose-6-phosphate in the cytosol. ATP:D-glucose 6-phosphotransferase (EC 2.7.1.1, 2.7.1.2), encoded by 1599__SBML_DOTDSBML_DOT__peg_._404.

Genes: 1599__SBML_DOTDSBML_DOT__peg_._150, 1599__SBML_DOTDSBML_DOT__peg_._183, 1599__SBML_DOTDSBML_DOT__peg_._306, 1599__SBML_DOTDSBML_DOT__peg_._404